Amino acid metabolism: Valine, Leucine and Isoleucine biosynthesis in an organism or community that the file does not name
Subsystem of SRR9220522.asm1 (Gibbons-Lab/2021_microbiome_course_data), a genome-scale metabolic model of an organism or community that the file does not name. It holds 3 reactions and 3 genes.
The model file names no subsystems; reactions are grouped by the subsystem or pathway that their identifiers have in BiGG, VMH, KEGG or MetaCyc, so a group may be only a fragment of its pathway.

1. Acetolactate synthase (step 2) (ACLSb)
   2-(alpha-Hydroxyethyl)thiamine diphosphate + Pyruvate → (S)-2-Acetolactate + Thiamine diphosphate  (cytosol)
   Genes: k141_19_251 or k141_19_252

2. Ketol-acid reductoisomerase (KARI_1)
   (S)-2-Aceto-2-hydroxybutanoate → (R)-3-Hydroxy-3-methyl-2-oxopentanoate  (cytosol)
   Genes: k141_19_91

3. Ketol-acid reductoisomerase, (R)-2,3-Dihydroxy-3-methylpentanoate forming (KARI_23dhmp_1)
   (R)-3-Hydroxy-3-methyl-2-oxopentanoate + H+ + NADPH → (R)-2,3-Dihydroxy-3-methylpentanoate + NADP+  (cytosol)
   Genes: k141_19_91